CA1 (SystemsBioinformatics/pub-data): Transport, extracellular
Organism: Pseudomonas putida KT2440
48 reactions and 40 genes.
The model file names no subsystems; reactions are grouped by the subsystem or pathway that their identifiers have in BiGG, VMH, KEGG or MetaCyc, so a group may be only a fragment of its pathway.

- H+ [extracellular space] + 4-Aminobutanoate [extracellular space] <-> H+ [cytosol] + 4-Aminobutanoate [cytosol]. 4 aminobutyrate reversible transport in via proton symport, encoded by PP_2911 or PP_4407. MetaNetX (MNX) Equation: MNXR338
BioCyc: META:TRANS-RXN-57
- H+ [extracellular space] + Acetoacetate [extracellular space] <-> H+ [cytosol] + Acetoacetate [cytosol]. Acetoacetate transport via proton symport, encoded by PP_3124. MetaNetX (MNX) Equation: MNXR351
- Acetaldehyde [extracellular space] <-> Acetaldehyde [cytosol]. Acetaldehyde reversible transport, spontaneous (no gene). MetaNetX (MNX) Equation: MNXR354
- Phosphoenolpyruvate [cytosol] + N-Acetyl-D-mannosamine [extracellular space] -> Pyruvate [cytosol] + N-Acetyl-D-mannosamine 6-phosphate [cytosol]. N-acetyl-D-mannosamine transport via PTS, encoded by PP_5145. MetaNetX (MNX) Equation: MNXR81472
- H+ [extracellular space] + Pyruvate [extracellular space] <-> H+ [cytosol] + Pyruvate [cytosol]. Pyruvate transport in via proton symport, encoded by PP_4578. MetaNetX (MNX) Equation: MNXR4552
- H+ [extracellular space] + N-Acetylneuraminate [extracellular space] -> H+ [cytosol] + N-Acetylneuraminate [cytosol]. N-acetylneuraminate proton symport, encoded by PP_1698 or PP_2411. MetaNetX (MNX) Equation: MNXR406
BioCyc: META:RXN-15314;META:TRANS-RXN-25
- H+ [extracellular space] + Adenine [extracellular space] -> H+ [cytosol] + Adenine [cytosol]. Adenine transport in via proton symport, encoded by PP_3992. MetaNetX (MNX) Equation: MNXR475
BioCyc: META:TRANS-RXN0-447;META:TRANS-RXN-198
- H+ [extracellular space] + 2-Oxoglutarate [extracellular space] <-> H+ [cytosol] + 2-Oxoglutarate [cytosol]. 2 oxoglutarate reversible transport via symport, encoded by PP_4461. MetaNetX (MNX) Equation: MNXR599
BioCyc: META:TRANS-RXN-23
- H+ [extracellular space] + L-Alanine [extracellular space] <-> H+ [cytosol] + L-Alanine [cytosol]. L alanine reversible transport via proton symport, encoded by PP_0496 or PP_4840. MetaNetX (MNX) Equation: MNXR636
BioCyc: META:RXN0-5202
- H+ [extracellular space] + L-Arginine [extracellular space] -> H+ [cytosol] + L-Arginine [cytosol]. L arganine reversible transport via proton symport, encoded by PP_3727. MetaNetX (MNX) Equation: MNXR786
- L-Arginine [extracellular space] <-> L-Arginine [cytosol]. ARGtiDF, encoded by PP_1259.
- 2 H+ [extracellular space] + L-Aspartate [extracellular space] -> 2 H+ [cytosol] + L-Aspartate [cytosol]. Aspartate transport via proton symport (2 H), encoded by PP_2056. MetaNetX (MNX) Equation: MNXR874
BioCyc: META:TRANS-RXN-122A
- H+ [extracellular space] + Butyrate (n-C4:0) [extracellular space] <-> H+ [cytosol] + Butyrate (n-C4:0) [cytosol]. Butyrate transport via proton symport, reversible, encoded by PP_3124. MetaNetX (MNX) Equation: MNXR983
- Benzoate [extracellular space] <-> Benzoate [cytosol]. Benzoate transport (diffusion), spontaneous (no gene). MetaNetX (MNX) Equation: MNXR990
- H+ [extracellular space] + 1,5-Diaminopentane [cytosol] + L-Lysine [extracellular space] -> H+ [cytosol] + L-Lysine [cytosol] + 1,5-Diaminopentane [extracellular space]. Lysine/Cadaverine antiporter, no gene assigned. MetaNetX (MNX) Equation: MNXR1040
- L-Lysine [extracellular space] <-> L-Lysine [cytosol]. LYStiDF, encoded by PP_1259.
- H+ [extracellular space] + Choline [extracellular space] <-> H+ [cytosol] + Choline [cytosol]. Choline transport via proton symport, encoded by PP_3957. MetaNetX (MNX) Equation: MNXR1146
BioCyc: META:TRANS-RXN-99
- CO2 [extracellular space] <-> CO2 [cytosol]. CO2 transporter via diffusion, spontaneous (no gene). MetaNetX (MNX) Equation: MNXR1225
BioCyc: META:TRANS-RXN0-545
- H+ [extracellular space] + Deoxyadenosine [extracellular space] -> H+ [cytosol] + Deoxyadenosine [cytosol]. Deoxyadenosine transport in via proton symport, encoded by PP_3641. MetaNetX (MNX) Equation: MNXR1406
BioCyc: META:TRANS-RXN-108C
- ATP [cytosol] + H2O [cytosol] + Deoxyribose [extracellular space] -> ADP [cytosol] + Phosphate [cytosol] + H+ [cytosol] + Deoxyribose [cytosol]. Deoxyribose transport via ABC system, encoded by PP_2757 and PP_2759 and PP_2760.
- Phosphoenolpyruvate [cytosol] + D-Fructose [extracellular space] -> Pyruvate [cytosol] + D-Fructose 6-phosphate [cytosol]. Fructose transport via PEP:Pyr PTS (f6p generating), encoded by PP_5145. MetaNetX (MNX) Equation: MNXR82882
- 2 H+ [extracellular space] + Fumarate [extracellular space] -> 2 H+ [cytosol] + Fumarate [cytosol]. Fumarate transport via proton symport (2 H), encoded by PP_2056. MetaNetX (MNX) Equation: MNXR2343
BioCyc: META:TRANS-RXN-121B
- H+ [extracellular space] + Glycine [extracellular space] <-> H+ [cytosol] + Glycine [cytosol]. Glycine reversible transport via proton symport, encoded by PP_0496 or PP_4840. MetaNetX (MNX) Equation: MNXR2778
BioCyc: META:TRANS-RXN-62B
- H+ [extracellular space] + Guanosine [extracellular space] -> H+ [cytosol] + Guanosine [cytosol]. Guanosine transport in via proton symport, encoded by PP_3641. RHEA: 29583;29584;29585;29586
MetaNetX (MNX) Equation: MNXR2819
BioCyc: META:RXN0-22
- H+ [extracellular space] + Guanine [extracellular space] -> H+ [cytosol] + Guanine [cytosol]. Guanine reversible transport via proton symport, encoded by PP_3992. MetaNetX (MNX) Equation: MNXR2847
- H2O [extracellular space] <-> H2O [cytosol]. H2O transport via diffusion, encoded by PP_4282 (can also be spontaneous). MetaNetX (MNX) Equation: MNXR2865
BioCyc: META:TRANS-RXN0-547;META:TRANS-RXN-145
- Hydrogen sulfide [extracellular space] <-> Hydrogen sulfide [cytosol]. R_H2St, spontaneous (no gene). MetaNetX (MNX) Equation: MNXR31666
- H+ [extracellular space] + Potassium [extracellular space] -> H+ [cytosol] + Potassium [cytosol]. Potassium reversible transport  via proton symport, encoded by PP_3573 or PP_4507 or PP_5355. MetaNetX (MNX) Equation: MNXR3188
BioCyc: META:TRANS-RXN-3;META:TRANS-RXN-42
- H+ [extracellular space] + Lactose [extracellular space] <-> H+ [cytosol] + Lactose [cytosol]. Lactose transport via proton symport, no gene assigned. MetaNetX (MNX) Equation: MNXR3208
- H+ [extracellular space] + L-Lactate [extracellular space] <-> H+ [cytosol] + L-Lactate [cytosol]. L lactate reversible transport via proton symport, encoded by PP_4578. MetaNetX (MNX) Equation: MNXR3193
BioCyc: META:TRANS-RXN-104
- 2 H+ [extracellular space] + L-Malate [extracellular space] -> 2 H+ [cytosol] + L-Malate [cytosol]. Malate transport via proton symport (2 H), encoded by PP_2056. MetaNetX (MNX) Equation: MNXR3407
BioCyc: META:TRANS-RXN-121A
- H+ [extracellular space] + Sodium [cytosol] -> H+ [cytosol] + Sodium [extracellular space]. Sodium proton antiporter  HNA is 11, encoded by PP_1587 or PP_2225 or PP_2226 or PP_2227 or PP_2228 or PP_2230 or PP_5066 or (PP_2225 and PP_2226) or (PP_2225 and PP_2229) or (PP_2225 and PP_2226 and PP_2229). MetaNetX (MNX) Equation: MNXR3783
BioCyc: META:TRANS-RXN-101
- 3 H+ [extracellular space] + 2 Sodium [cytosol] -> 3 H+ [cytosol] + 2 Sodium [extracellular space]. Sodium proton antiporter (H:NA is 1.5), encoded by PP_3556. MetaNetX (MNX) Equation: MNXR3784
BioCyc: META:TRANS-RXN-130
- Ammonium [extracellular space] <-> Ammonium [cytosol]. Ammonia reversible transport, spontaneous (no gene). MetaNetX (MNX) Equation: MNXR82602
- Nitric oxide [extracellular space] <-> Nitric oxide [cytosol]. NO transport (diffusion), no gene assigned. MetaNetX (MNX) Equation: MNXR3855
- O2 [extracellular space] <-> O2 [cytosol]. O2 transport  diffusion, spontaneous (no gene). MetaNetX (MNX) Equation: MNXR3931
BioCyc: META:TRANS-RXN0-474
- Ornithine [extracellular space] <-> Ornithine [cytosol]. Ornithine transport via diffusion, encoded by PP_1259.
- H+ [extracellular space] + Phosphate [extracellular space] <-> Phosphate [cytosol] + H+ [cytosol]. Phosphate reversible transport via symport, encoded by PP_1373. MetaNetX (MNX) Equation: MNXR4295
BioCyc: META:TRANS-RXN-114
- H+ [extracellular space] + L-Proline [extracellular space] <-> H+ [cytosol] + L-Proline [cytosol]. L proline reversible transport via proton symport, encoded by PP_1059 or PP_4433 or PP_4524. RHEA: 28963;28964;28965;28966
MetaNetX (MNX) Equation: MNXR4454
BioCyc: META:TRANS-RXN-29
- Pyridoxine [extracellular space] <-> Pyridoxine [cytosol]. Pyridoxine transport via diffusion, no gene assigned. MetaNetX (MNX) Equation: MNXR4541
BioCyc: META:TRANS-RXN0-205
- Sodium [extracellular space] + L-Serine [extracellular space] -> Sodium [cytosol] + L-Serine [cytosol]. L-serine via sodium symport, encoded by PP_2443. MetaNetX (MNX) Equation: MNXR4823
BioCyc: META:RXN0-4083
- 2 Sodium [extracellular space] + Sulfate [extracellular space] -> 2 Sodium [cytosol] + Sulfate [cytosol]. SO4t4 2, encoded by PP_3931. MetaNetX (MNX) Equation: MNXR4871
- H+ [extracellular space] + Spermidine [cytosol] -> H+ [cytosol] + Spermidine [extracellular space]. Spermidine transport out via proton antiport, encoded by PP_0484.
- 2 H+ [extracellular space] + Succinate [extracellular space] -> 2 H+ [cytosol] + Succinate [cytosol]. Succinate transport via proton symport (2 H), encoded by PP_2056. MetaNetX (MNX) Equation: MNXR4947
BioCyc: META:TRANS-RXN-121
- H+ [extracellular space] + Succinate [extracellular space] <-> H+ [cytosol] + Succinate [cytosol]. Succinate transport via proton symport, encoded by PP_2056. MetaNetX (MNX) Equation: MNXR4949
- Sodium [extracellular space] + L-Threonine [extracellular space] -> Sodium [cytosol] + L-Threonine [cytosol]. L-threonine  via sodium symport, encoded by PP_2443. MetaNetX (MNX) Equation: MNXR5068
- Uracil [extracellular space] <-> Uracil [cytosol]. Uracil transport via facilated diffusion, encoded by PP_0745. MetaNetX (MNX) Equation: MNXR5293
BioCyc: META:TRANS-RXN0-560
- H+ [extracellular space] + Xanthosine [extracellular space] <-> H+ [cytosol] + Xanthosine [cytosol]. Xanthosine transport in via proton symport, encoded by PP_3641. MetaNetX (MNX) Equation: MNXR5368
BioCyc: META:TRANS-RXN-31